# Ascorbate and aldarate metabolism - Salmonella enterica subsp. enterica serovar Newport SL254
KEGG pathway see00053
Organism: Salmonella enterica subsp. enterica serovar Newport SL254 (Prokaryotes > Bacteria > Enterobacteria > Salmonella)
Genes are placed on KEGG's reference pathway by orthology. The organism may not use every step.
Class: Metabolism > Carbohydrate metabolism

Ascorbate degradation, ascorbate => D-xylulose-5P (module M00550, complete in this genome):
1) Ascorbate => L-Ascorbate 6-phosphate. Protein N(pi)-phospho-L-histidine + Ascorbate <=> Protein histidine + L-Ascorbate 6-phosphate (R07671, EC 2.7.1.194). Catalysed by ascorbate PTS system EIIA or EIIAB component: SNSL254_A2531, ulaC (SNSL254_A4746); ascorbate PTS system EIIB component: SNSL254_A2529, ulaB (SNSL254_A4745); ascorbate PTS system EIIC component: SNSL254_A0956, SNSL254_A2528, ulaA (SNSL254_A4744).
2) L-Ascorbate 6-phosphate => 3-Dehydro-L-gulonate 6-phosphate. L-Ascorbate 6-phosphate + H2O <=> 3-Dehydro-L-gulonate 6-phosphate (R07677, EC 3.1.1.-). Catalysed by L-ascorbate 6-phosphate lactonase: SNSL254_A4743.
3) 3-Dehydro-L-gulonate 6-phosphate => L-Xylulose 5-phosphate. 3-Dehydro-L-gulonate 6-phosphate + H+ <=> L-Xylulose 5-phosphate + CO2 (R07125, EC 4.1.1.85). Catalysed by 3-dehydro-L-gulonate-6-phosphate decarboxylase: sgbH (SNSL254_A3953), SNSL254_A4747.
4) L-Xylulose 5-phosphate => L-Ribulose 5-phosphate. L-Ribulose 5-phosphate <=> L-Xylulose 5-phosphate (R03244, EC 5.1.3.22). Catalysed by L-ribulose-5-phosphate 3-epimerase: SNSL254_A3954, ulaE (SNSL254_A4748).
5) L-Ribulose 5-phosphate <=> D-Xylulose 5-phosphate (R05850, EC 5.1.3.4). Catalysed by L-ribulose-5-phosphate 4-epimerase: araD (SNSL254_A0108), sgbE (SNSL254_A3955), ulaF (SNSL254_A4749).

Further reactions:
* UDP-glucose => UDP-glucuronate. UDP-glucose + H2O + 2 NAD+ <=> UDP-glucuronate + 2 NADH + 2 H+ (R00286, EC 1.1.1.22). Catalysed by UDPglucose 6-dehydrogenase: SNSL254_A2259.
* D-Glucarate <=> 5-Dehydro-4-deoxy-D-glucarate. D-Glucarate <=> 5-Dehydro-4-deoxy-D-glucarate + H2O (R02752, EC 4.2.1.40). Catalysed by glucarate dehydratase: SNSL254_A3182.
* 5-Dehydro-4-deoxy-D-glucarate <=> 2-Hydroxy-3-oxopropanoate + Pyruvate. 5-Dehydro-4-deoxy-D-glucarate <=> Pyruvate + 2-Hydroxy-3-oxopropanoate (R02754, EC 4.1.2.20). Catalysed by 2-dehydro-3-deoxyglucarate aldolase: garL (SNSL254_A3511).
* 2-Hydroxy-3-oxopropanoate + Pyruvate <=> 2-Dehydro-3-deoxy-D-glucarate (R03277, EC 4.1.2.20). Catalysed by 2-dehydro-3-deoxyglucarate aldolase: garL.
* D-Glucarate <=> 2-Dehydro-3-deoxy-D-glucarate. D-Glucarate <=> 2-Dehydro-3-deoxy-D-glucarate + H2O (R08056, EC 4.2.1.40). Catalysed by glucarate dehydratase: SNSL254_A3182.
* 3-Dehydro-L-gulonate <=> (4R,5S)-4,5,6-Trihydroxy-2,3-dioxohexanoate. 3-Dehydro-L-gulonate + NAD+ <=> (4R,5S)-4,5,6-Trihydroxy-2,3-dioxohexanoate + NADH + H+ (R02637, EC 1.1.1.130). Catalysed by 3-dehydro-L-gulonate 2-dehydrogenase: SNSL254_A3946.
* 3-Dehydro-L-gulonate <=> (4R,5S)-4,5,6-Trihydroxy-2,3-dioxohexanoate. 3-Dehydro-L-gulonate + NADP+ <=> (4R,5S)-4,5,6-Trihydroxy-2,3-dioxohexanoate + NADPH + H+ (R02639, EC 1.1.1.130). Catalysed by 3-dehydro-L-gulonate 2-dehydrogenase: SNSL254_A3946.
* D-Galactarate <=> 5-Dehydro-4-deoxy-D-glucarate. D-Galactarate <=> 5-Dehydro-4-deoxy-D-glucarate + H2O (R05608, EC 4.2.1.42). Catalysed by galactarate dehydratase: garD (SNSL254_A3513); L-talarate/galactarate dehydratase: SNSL254_A3977.
* 3-Dehydro-L-gulonate => 3-Dehydro-L-gulonate 6-phosphate. 3-Dehydro-L-gulonate + ATP <=> 3-Dehydro-L-gulonate 6-phosphate + ADP (R07127, EC 2.7.1.53). Catalysed by L-xylulokinase: SNSL254_A3952.

Compounds on the reference map, across all species:
Pyruvate; 2-Oxoglutarate; UDP-glucose; Ascorbate; GDP-mannose; myo-Inositol; UDP-glucuronate; D-Glucuronate; D-Arabinose; D-Xylulose 5-phosphate; L-Arabinose; D-Galacturonate; 2,5-Dioxopentanoate; L-Arabinonate; D-Tagaturonate; UDP-D-galacturonate; 3-Dehydro-L-gulonate; D-Arabinono-1,4-lactone; 5-Dehydro-4-deoxy-D-glucarate; 2-Dehydro-3-deoxy-L-arabinonate; L-Gulonate; D-Glucarate; D-Arabinonate; D-Galactarate; L-Gulono-1,4-lactone; Monodehydroascorbate; L-Ribulose 5-phosphate; L-Arabinono-1,4-lactone; L-Galactono-1,4-lactone; 2-Hydroxy-3-oxopropanoate; Threonate; L-Galactose; GDP-L-galactose; D-Glucuronolactone; beta-D-Glucuronoside; 3-Dehydro-L-threonate; L-xylo-Hexulonolactone; L-Xylulose 5-phosphate; 2-Dehydro-3-deoxy-D-xylonate; 2-Dehydro-3-deoxy-D-glucarate; 1-Phospho-alpha-D-galacturonate; (4R,5S)-4,5,6-Trihydroxy-2,3-dioxohexanoate; D-Glucuronate 1-phosphate; L-Xylonate; L-Lyxonate; Dehydroascorbate; Dehydro-D-arabinono-1,4-lactone; 3-Dehydro-L-gulonate 6-phosphate; L-Gulose; L-Gulose 1-phosphate; GDP-L-gulose; beta-L-Galactose 1-phosphate; L-Galactonate; L-Ascorbate 6-phosphate; D-Galactaro-1,5-lactone; D-Galactaro-1,4-lactone; L-Galactono-1,5-lactone

Modules complete in this genome:
* Ascorbate degradation, ascorbate => D-xylulose-5P (M00550)

Related pathways:
* Citrate cycle (TCA cycle); Pentose and glucuronate interconversions; Fructose and mannose metabolism; Amino sugar and nucleotide sugar metabolism; Glyoxylate and dicarboxylate metabolism
